Pathway: Biosynthesis of nucleotide sugars - Hahella sp. KA22
KEGG pathway hahe01250
Organism: Hahella sp. KA22 (Prokaryotes > Bacteria > other Gammaproteobacteria > Hahella)
Derived from the reference map by orthology, which does not show that the pathway is active here.
Only part of this genome's gene assignments is listed here.
Class: Pathway map

UDP-MurNAc biosynthesis, Fru-6P => UDP-MurNAc (module M00995, complete in this genome)
1. D-Fructose 6-phosphate => D-Glucosamine 6-phosphate. L-Glutamine + D-Fructose 6-phosphate <=> L-Glutamate + D-Glucosamine 6-phosphate (R00768, EC 2.6.1.16). Catalysed by glutamine---fructose-6-phosphate transaminase (isomerizing): glmS (ENC22_30730).
2. D-Glucosamine 6-phosphate => alpha-D-Glucosamine 1-phosphate. Reaction R02060.
3. alpha-D-Glucosamine 1-phosphate => N-Acetyl-alpha-D-glucosamine 1-phosphate. Acetyl-CoA + alpha-D-Glucosamine 1-phosphate <=> CoA + N-Acetyl-alpha-D-glucosamine 1-phosphate (R05332, EC 2.3.1.157). Catalysed by bifunctional UDP-N-acetylglucosamine pyrophosphorylase / glucosamine-1-phosphate N-acetyltransferase: glmU (ENC22_30735).
4. N-Acetyl-alpha-D-glucosamine 1-phosphate => UDP-N-acetyl-alpha-D-glucosamine. UTP + N-Acetyl-alpha-D-glucosamine 1-phosphate <=> Diphosphate + UDP-N-acetyl-alpha-D-glucosamine (R00416, EC 2.7.7.23). Catalysed by bifunctional UDP-N-acetylglucosamine pyrophosphorylase / glucosamine-1-phosphate N-acetyltransferase: glmU.
5. UDP-N-acetyl-alpha-D-glucosamine => UDP-N-acetyl-3-(1-carboxyvinyl)-D-glucosamine. Phosphoenolpyruvate + UDP-N-acetyl-alpha-D-glucosamine <=> UDP-N-acetyl-3-(1-carboxyvinyl)-D-glucosamine + Orthophosphate (R00660, EC 2.5.1.7). Catalysed by UDP-N-acetylglucosamine 1-carboxyvinyltransferase: murA (ENC22_06550).
6. UDP-N-acetyl-3-(1-carboxyvinyl)-D-glucosamine => UDP-N-acetylmuramate. UDP-N-acetylmuramate + NAD+ <=> UDP-N-acetyl-3-(1-carboxyvinyl)-D-glucosamine + NADH + H+ (R03191, EC 1.3.1.98). Catalysed by UDP-N-acetylmuramate dehydrogenase: ENC22_18085. Alternatively: UDP-N-acetylmuramate + NADP+ <=> UDP-N-acetyl-3-(1-carboxyvinyl)-D-glucosamine + NADPH + H+ (R03192, EC 1.3.1.98). Catalysed by UDP-N-acetylmuramate dehydrogenase: ENC22_18085.

UDP-Glc biosynthesis, Glc => UDP-Glc (module M00549, complete in this genome)
1. alpha-D-Glucose => alpha-D-Glucose 6-phosphate. ATP + alpha-D-Glucose <=> ADP + alpha-D-Glucose 6-phosphate (R01786, EC 2.7.1.2). Catalysed by glucokinase: ENC22_01805.
2. alpha-D-Glucose 6-phosphate => D-Glucose 1-phosphate. D-Glucose 1-phosphate <=> alpha-D-Glucose 6-phosphate (R00959, EC 5.4.2.2). Catalysed by phosphomannomutase / phosphoglucomutase: ENC22_04255.
3. D-Glucose 1-phosphate => UDP-glucose. UTP + D-Glucose 1-phosphate <=> Diphosphate + UDP-glucose (R00289, EC 2.7.7.9). Catalysed by UTP--glucose-1-phosphate uridylyltransferase: galU (ENC22_08405).

UDP-GlcA/GalA biosynthesis, UDP-Glc => UDP-GlcA => UDP-GalA (module M00999, complete in this genome)
1. UDP-glucose => UDP-glucuronate. UDP-glucose + H2O + 2 NAD+ <=> UDP-glucuronate + 2 NADH + 2 H+ (R00286, EC 1.1.1.22). Catalysed by UDPglucose 6-dehydrogenase: ENC22_08200, ENC22_09400.
2. UDP-glucuronate <=> UDP-D-galacturonate (R01385, EC 5.1.3.6). Catalysed by UDP-glucuronate 4-epimerase: ENC22_08375.

ADP-LDmanHep biosynthesis, sedoheptulose-7P => ADP-LDmanHep (module M00064, partly present)
1. Sedoheptulose 7-phosphate <=> D-glycero-beta-D-manno-Heptose 7-phosphate (R05645, EC 5.3.1.28). Catalysed by D-sedoheptulose 7-phosphate isomerase: ENC22_21575.
2. D-glycero-beta-D-manno-Heptose 7-phosphate => D-glycero-beta-D-manno-Heptose 1,7-bisphosphate. ATP + D-glycero-beta-D-manno-Heptose 7-phosphate <=> ADP + D-glycero-beta-D-manno-Heptose 1,7-bisphosphate (R05646, EC 2.7.1.167). Catalysed by D-beta-D-heptose 7-phosphate kinase / D-beta-D-heptose 1-phosphate adenosyltransferase: hldE (ENC22_25350).
3. D-glycero-beta-D-manno-Heptose 1,7-bisphosphate => D-glycero-beta-D-manno-Heptose 1-phosphate. D-glycero-beta-D-manno-Heptose 1,7-bisphosphate + H2O <=> D-glycero-beta-D-manno-Heptose 1-phosphate + Orthophosphate (R05647, EC 3.1.3.82). Catalysed by D-glycero-D-manno-heptose 1,7-bisphosphate phosphatase: ENC22_00110.
4. D-glycero-beta-D-manno-Heptose 1-phosphate => ADP-D-glycero-beta-D-manno-heptose. ATP + D-glycero-beta-D-manno-Heptose 1-phosphate <=> Diphosphate + ADP-D-glycero-beta-D-manno-heptose (R05644, EC 2.7.7.70). Catalysed by D-beta-D-heptose 7-phosphate kinase / D-beta-D-heptose 1-phosphate adenosyltransferase: hldE.
5. ADP-D-glycero-beta-D-manno-heptose => ADP-L-glycero-beta-D-manno-heptose. Reaction R05176.

GDP-DDmanHep biosynthesis, sedoheptulose-7P => GDP-DDmanHep (module M01028, partly present)
1. Sedoheptulose 7-phosphate <=> D-glycero-alpha-D-manno-Heptose 7-phosphate (R09769, EC 5.3.1.28). Catalysed by D-sedoheptulose 7-phosphate isomerase: ENC22_21575.
2. D-glycero-alpha-D-manno-Heptose 7-phosphate => D-glycero-alpha-D-manno-Heptose 1,7-bisphosphate. D-glycero-alpha-D-manno-Heptose 7-phosphate + ATP <=> D-glycero-alpha-D-manno-Heptose 1,7-bisphosphate + ADP (R09770, EC 2.7.1.168). Catalysed by D-glycero-alpha-D-manno-heptose-7-phosphate kinase: ENC22_26595.
3. D-glycero-alpha-D-manno-Heptose 1,7-bisphosphate => D-glycero-alpha-D-manno-Heptose 1-phosphate. D-glycero-alpha-D-manno-Heptose 1,7-bisphosphate + H2O <=> D-glycero-alpha-D-manno-Heptose 1-phosphate + Orthophosphate (R09771, EC 3.1.3.83). Catalysed by D-glycero-D-manno-heptose 1,7-bisphosphate phosphatase: ENC22_00110.
4. D-glycero-alpha-D-manno-Heptose 1-phosphate => GDP-D-glycero-alpha-D-manno-heptose. Reaction R09772.

UDP-GalNAcA biosynthesis, UDP-GlcNAc => UDP-GalNAcA (module M01036, partly present)
1. UDP-N-acetyl-alpha-D-glucosamine => UDP-N-acetyl-2-amino-2-deoxy-D-glucuronate. UDP-N-acetyl-alpha-D-glucosamine + 2 NAD+ + H2O <=> UDP-N-acetyl-2-amino-2-deoxy-D-glucuronate + 2 NADH + 2 H+ (R00421, EC 1.1.1.136). Catalysed by UDP-N-acetyl-D-glucosamine/UDP-N-acetyl-D-galactosamine dehydrogenase: tviB (ENC22_18060).
2. UDP-N-acetyl-2-amino-2-deoxy-D-glucuronate <=> UDP-N-acetyl-D-galactosaminuronic acid. Reaction R08706.
3. From the substrate of step 1: UDP-N-acetyl-alpha-D-glucosamine <=> UDP-N-acetyl-D-galactosamine. Reaction R00418.
4. UDP-N-acetyl-D-galactosamine => UDP-N-acetyl-D-galactosaminuronic acid. UDP-N-acetyl-D-galactosamine + 2 NAD+ + H2O <=> UDP-N-acetyl-D-galactosaminuronic acid + 2 NADH + 2 H+ (R06894, EC 1.1.1.-). Catalysed by UDP-N-acetyl-D-glucosamine/UDP-N-acetyl-D-galactosamine dehydrogenase: tviB.

Further reactions
* UDP-2-acetamido-2-deoxy-alpha-D-ribo-hex-3-uluronate => UDP-2-acetamido-3-amino-2,3-dideoxy-alpha-D-glucuronate. UDP-2-acetamido-2-deoxy-alpha-D-ribo-hex-3-uluronate + L-Glutamate <=> UDP-2-acetamido-3-amino-2,3-dideoxy-alpha-D-glucuronate + 2-Oxoglutarate (R10141, EC 2.6.1.98). Catalysed by UDP-2-acetamido-2-deoxy-ribo-hexuluronate aminotransferase: ENC22_10785.
* D-Mannose 6-phosphate <=> D-Mannose 1-phosphate (R01818, EC 5.4.2.8). Catalysed by phosphomannomutase / phosphoglucomutase: ENC22_04255.
* GDP-mannose => GDP-4-dehydro-6-deoxy-D-mannose. GDP-mannose <=> GDP-4-dehydro-6-deoxy-D-mannose + H2O (R00888, EC 4.2.1.47). Catalysed by GDPmannose 4,6-dehydratase: gmd (ENC22_10935).
* D-Arabinose 5-phosphate => 3-Deoxy-D-manno-octulosonate 8-phosphate. 3-Deoxy-D-manno-octulosonate 8-phosphate + Orthophosphate <=> Phosphoenolpyruvate + D-Arabinose 5-phosphate + H2O (R03254, EC 2.5.1.55). Catalysed by 2-dehydro-3-deoxyphosphooctonate aldolase (KDO 8-P synthase): kdsA (ENC22_21455).
* N-Acetylmuramate => N-Acetylmuramic acid alpha-1-phosphate. N-Acetylmuramate + ATP <=> N-Acetylmuramic acid alpha-1-phosphate + ADP (R11024, EC 2.7.1.221). Catalysed by N-acetylmuramate 1-kinase: ENC22_26325.
* N,N'-Diacetyllegionaminate => CMP-N,N'-diacetyllegionaminate. CTP + N,N'-Diacetyllegionaminate <=> CMP-N,N'-diacetyllegionaminate + Diphosphate (R10182, EC 2.7.7.82). Catalysed by CMP-N,N'-diacetyllegionaminic acid synthase: ENC22_10840.
* alpha-D-Glucose 6-phosphate <=> D-Fructose 6-phosphate (R13199, EC 5.3.1.9). Catalysed by glucose-6-phosphate isomerase: ENC22_27105.
* N-Acetyl-D-glucosamine => N-Acetyl-alpha-D-glucosamine 1-phosphate. N-Acetyl-D-glucosamine + ATP <=> N-Acetyl-alpha-D-glucosamine 1-phosphate + ADP (R08968, EC 2.7.1.162, 2.7.1.-). Catalysed by N-acetylmuramate 1-kinase: ENC22_26325.
* D-Fructose => D-Fructose 6-phosphate. ATP + D-Fructose <=> ADP + D-Fructose 6-phosphate (R00760, EC 2.7.1.4). Catalysed by fructokinase: ENC22_26195.

Modules complete in this genome
* CMP-KDO biosynthesis, ribulose-5P => CMP-KDO (M00063)
* UDP-Glc biosynthesis, Glc => UDP-Glc (M00549)
* UDP-GlcNAc biosynthesis, prokaryotes, Fru-6P => UDP-GlcNAc (M00909)
* UDP-MurNAc biosynthesis, Fru-6P => UDP-MurNAc (M00995)
* UDP-GlcA/GalA biosynthesis, UDP-Glc => UDP-GlcA => UDP-GalA (M00999)
* UDP-MurNAc biosynthesis, anhMurNAc => UDP-MurNAc (M00996)
* GDP-Man biosynthesis, Fru-6P => GDP-Man (M01000)
